Vibrio_cholerae_O395_SEED_model (yw595/SEED), a genome-scale metabolic model of Vibrio cholerae O395: subsystems with one or two reactions

1. 2-Acetolactate pyruvate-lyase (carboxylating), EC 2.2.1.6
   TPP + ALCTT <-> Pyruvate + 2-Hydroxyethyl-ThPP  (cytosol)
   Genes: (peg.1898) or (peg.2657 and peg.2658) or (peg.3019 and peg.3020)
2. pyruvate:thiamin diphosphate acetaldehydetransferase, EC 1.2.4.1
   Pyruvate + TPP + H+ -> CO2 + 2-Hydroxyethyl-ThPP  (cytosol)
   Genes: (peg.1898) or (peg.2594) or (peg.2657 and peg.2658) or (peg.3019 and peg.3020)
Subsystem: Acetoin, butanediol metabolism

1. UDP-N-acetyl-D-glucosamine 2-epimerase, EC 5.1.3.14
   H2O + UDP-N-acetylglucosamine <-> UDP + N-Acetyl-D-mannosamine  (cytosol)
   Genes: peg.1235
2. ATP:N-acyl-D-mannosamine 6-phosphotransferase, EC 2.7.1.60
   ATP + N-Acetyl-D-mannosamine <-> ADP + N-Acetylmannosamine 6-phosphate  (cytosol)
   Genes: peg.2062
Subsystem: CMP-N-acetylneuraminate Biosynthesis

1. Hexosaminidase, EC 3.2.1.52
   H2O + Chitobiose <-> 2 N-Acetyl-D-glucosamine  (cytosol)
   Genes: (peg.2426) or (peg.988)
2. N-Acetyl-D-glucosamine-6-phosphate amidohydrolase, EC 3.5.1.25
   H2O + N-Acetyl-D-glucosamine 6-phosphate <-> Acetate + D-Glucosamine phosphate  (cytosol)
   Genes: (peg.1298) or (peg.2063)
Subsystem: Chitin and N-acetylglucosamine utilization

1. GDPmannose 4,6-hydro-lyase, EC 4.2.1.47
   GDP-mannose -> H2O + GDP-4-dehydro-D-rhamnose  (cytosol)
   Genes: peg.3127
Subsystem: Colanic acid biosynthesis

1. UDP-N-acetylmuramoyl-L-alanyl-D-glutamate:meso-2,6-, EC 6.3.2.13
   ATP + meso-2,6-Diaminopimelate + UDP-N-acetylmuramoyl-L-alanyl-D-glutamate -> ADP + Phosphate + H+ + UDP-N-acetylmuramoyl-L-alanyl-D-gamma-glutamyl-meso-2-6-diaminopimelate  (cytosol)
   Genes: peg.2588
Subsystem: Methicillin resistance in Staphylococci

1. 1D-myo-Inositol 3-phosphate phosphahydrolase, EC 3.1.3.25
   H2O + Inositol 3-phosphate -> Phosphate + H+ + L-Inositol  (cytosol)
   Genes: peg.1100
2. myo-Inositol 4-phosphate phosphahydrolase, EC 3.1.3.25
   H2O + Inositol 4-phosphate -> Phosphate + H+ + L-Inositol  (cytosol)
   Genes: peg.1100
Subsystem: Inositol catabolism

1. D-Mannitol-1-phosphate:NAD+ 5-oxidoreductase, EC 1.1.1.17
   NAD + D-mannitol-1-phosphate <-> NADH + H+ + D-fructose-6-phosphate  (cytosol)
   Genes: peg.174
Subsystem: Mannitol Utilization

1. L-Lysine 2,3-aminomutase, EC 5.4.3.2
   L-Lysine <-> L-beta-Lysine  (cytosol)
   Genes: peg.2814
2. L-Lysine carboxy-lyase, EC 4.1.1.18
   L-Lysine + H+ -> CO2 + Cadaverine  (cytosol)
   Genes: peg.3155
Subsystem: Lysine degradation

1. ATP:D-tagatose-6-phosphate 1-phosphotransferase, EC 2.7.1.144
   ATP + D-Tagatose 6-phosphate <-> ADP + D-Tagatose 1,6-biphosphate  (cytosol)
   Genes: (peg.2837) or (peg.393)
Subsystem: D-Tagatose and Galactitol Utilization

1. (S)-3-Hydroxyisobutyryl-CoA hydro-lyase, EC 4.2.1.17
   H2O + Methacrylyl-CoA <-> (S)-3-Hydroxyisobutyryl-CoA  (cytosol)
   Genes: (peg.1345) or (peg.3060)
2. 3-Hydroxy-2-methylpropanoate:NAD+ oxidoreductase, EC 1.1.1.31
   NAD + 3-Hydroxyisobutyrate <-> NADH + H+ + 3-Oxo-2-methylpropanoate  (cytosol)
   Genes: (peg.108) or (peg.1345) or (peg.3060)
Subsystem: Valine degradation

1. ATP:D-fructose-1-phosphate 6-phosphotransferase, EC 2.7.1.56
   ATP + D-fructose-1-phosphate <-> ADP + D-fructose-1,6-bisphosphate  (cytosol)
   Genes: peg.393
Subsystem: Fructose utilization

1. Acetate:CoA ligase (AMP-forming), EC 6.2.1.1
   ATP + CoA + Acetate + H+ <-> PPi + AMP + Acetyl-CoA  (cytosol)
   Genes: peg.3182
Subsystem: Protein Acetylation and Deacetylation in Bacteria

1. 2-oxopent-4-enoate hydratase, EC 4.2.1.80
   H2O + Oxopent-4-enoate -> 4-Hydroxy-2-oxovalerate  (cytosol)
   Genes: peg.207
Subsystem: Biphenyl Degradation

1. myo-Inositol 1-phosphate phosphahydrolase, EC 3.1.3.25
   H2O + Inositol 1-phosphate -> Phosphate + H+ + L-Inositol  (cytosol)
   Genes: peg.1100
Subsystem: Di-Inositol-Phosphate biosynthesis

1. Arbutin 6-phosphate glucohydrolase, EC 3.2.1.86
   H2O + Arbutin-6P <-> Quinol + beta-D-Glucose 6-phosphate  (cytosol)
   Genes: peg.1642
2. Salicin 6-phosphate glucohydrolase, EC 3.2.1.86
   H2O + Salicin-6P <-> beta-D-Glucose 6-phosphate + Saligenin  (cytosol)
   Genes: peg.1642
Subsystem: Beta-Glucoside Metabolism

1. Superoxide:superoxide oxidoreductase, EC 1.15.1.1
   2 O2- -> O2 + H2O2  (cytosol)
   Genes: (peg.2279) or (peg.2842) or (peg.1893)
2. hydrogen-peroxide:hydrogen-peroxide oxidoreductase, EC 1.11.1.21, 1.11.1.6
   2 H2O2 -> 2 H2O + O2  (cytosol)
   Genes: (peg.1874) or (peg.1895)
Subsystem: Protection from Reactive Oxygen Species

1. Prephenate:NADP+ oxidoreductase(decarboxylating), EC 1.3.1.13
   NADP + Prephenate -> NADPH + CO2 + p-hydroxyphenylpyruvate  (cytosol)
   Genes: peg.1063
2. Prephenate:NAD+ oxidoreductase(decarboxylating), EC 1.3.1.43
   NAD + Prephenate -> NADH + CO2 + p-hydroxyphenylpyruvate  (cytosol)
   Genes: peg.1063
Subsystem: Phenylalanine and Tyrosine Branches from Chorismate

1. L-Leucine:2-oxoglutarate aminotransferase, EC 2.6.1.6
   2-Oxoglutarate + L-Leucine <-> L-Glutamate + 4MOP  (cytosol)
   Genes: peg.3021
2. Acetoacetate:CoA ligase (AMP-forming), EC 6.2.1.16
   ATP + CoA + H+ + Acetoacetate -> PPi + AMP + Acetoacetyl-CoA  (cytosol)
   Genes: peg.354
Subsystem: Leucine Degradation and HMG-CoA Metabolism

1. Acetyl-CoA:formate C-acetyltransferase, EC 2.3.1.54
   CoA + 2-Oxobutyrate <-> Formate + Propionyl-CoA  (cytosol)
   Genes: peg.2123
2. ATP:acetate phosphotransferase, EC 2.7.2.1
   ATP + H+ + Propionate <-> ADP + Propionyl phosphate  (cytosol)
   Genes: (peg.1389) or (peg.758)
Subsystem: Threonine anaerobic catabolism gene cluster

1. ATP:D-fructose-6-phosphate 1-phosphotransferase, EC 2.7.1.11
   ATP + D-fructose-6-phosphate <-> ADP + D-fructose-1,6-bisphosphate  (cytosol)
   Genes: peg.2837
Subsystem: Hexitol degradation

1. Sedoheptulose 1,7-bisphosphate D-glyceraldehyde-3-phosphate-lyase, EC 4.1.2.13
   Sedoheptulose 1,7-bisphosphate <-> Glycerone-phosphate + D-Erythrose4-phosphate  (cytosol)
   Genes: peg.894
Subsystem: Calvin-Benson cycle

1. 4-Hydroxy-2-oxoglutarate glyoxylate-lyase, EC 4.1.3.16
   4-Hydroxy-2-oxoglutarate <-> Pyruvate + Glyoxalate  (cytosol)
   Genes: peg.3159
2. L-Malate glyoxylate-lyase (CoA-acetylating), EC 4.1.3.2
   H2O + Acetyl-CoA + Glyoxalate -> CoA + H+ + L-Malate  (cytosol)
   Genes: peg.1092
Subsystem: Glyoxylate bypass

1. rxn05938, EC 1.2.7.1
   CO2 + Acetyl-CoA + H+ + Reducedferredoxin <-> CoA + Pyruvate + Oxidizedferredoxin  (cytosol)
   Genes: peg.405
Subsystem: Pyruvate:ferredoxin oxidoreductase

1. (S)-Lactate:ferricytochrome-c 2-oxidoreductase, EC 1.1.2.3
   2 Cytochrome c3+ + L-Lactate <-> Pyruvate + 2 H+ + 2 Cytochrome c2+  (cytosol)
   Genes: peg.225
Subsystem: Respiratory dehydrogenases 1

1. UDPglucose:NAD+ oxidoreductase, EC 1.1.1.22
   H2O + 2 NAD + UDP-glucose <-> 2 NADH + 3 H+ + UDPglucuronate  (cytosol)
   Genes: peg.625
Subsystem: Lipid A-Ara4N pathway ( Polymyxin resistance )

1. 2-Acetolactate carboxy-lyase, EC 4.1.1.5
   H+ + ALCTT -> CO2 + ACTN  (cytosol)
   Genes: peg.1897
Subsystem: Murein hydrolase regulation and cell death

1. L-Glutamate:tRNA(Glu) ligase (AMP-forming), EC 6.1.1.24
   ATP + L-Glutamate + H+ + tRNA-Glu -> PPi + AMP + L-Glutamyl-tRNA-Glu  (cytosol)
   Genes: peg.2423
Subsystem: Glu-tRNA(Gln) transamidation

1. Chorismate pyruvatemutase, EC 5.4.99.5
   Chorismate -> Prephenate  (cytosol)
   Genes: (peg.1063) or (peg.1069)
Subsystem: Chorismate Synthesis

1. GTP 7,8-8,9-dihydrolase, EC 3.5.4.16
   H2O + GTP -> Formate + H+ + 7,8-Dihydroneopterin 3'-triphosphate  (cytosol)
   Genes: peg.485
Subsystem: tRNA modification Archaea Henri

1. 2,3-dihydro-2,3-dihydroxybenzoate:NAD+ oxidoreductase, EC 1.3.1.28
   NAD + 2,3-Dihydroxy-2,3-dihydrobenzoate <-> NADH + H+ + 2,3-Dihydroxybenzoate  (cytosol)
   Genes: peg.1127
Subsystem: Siderophore enterobactin biosynthesis and ferric enterbactin transport

1. Undecaprenyl-diphosphate phosphohydrolase, EC 3.6.1.27
   H2O + Bactoprenyl diphosphate -> Phosphate + H+ + Undecaprenylphosphate  (cytosol)
   Genes: peg.912
Subsystem: Teichoic and lipoteichoic acids biosynthesis

1. ATP:alpha-D-glucose-1-phosphate adenyltransferase, EC 2.7.7.27
   ATP + Glucose-1-phosphate <-> PPi + ADPglucose  (cytosol)
   Genes: (peg.2021) or (peg.557)
2. UTP:alpha-D-glucose-1-phosphate uridylyltransferase, EC 2.7.7.9
   UTP + Glucose-1-phosphate <-> PPi + UDP-glucose  (cytosol)
   Genes: peg.3263
Subsystem: Sucrose Metabolism

1. ATP:D-ribose 5-phosphotransferase, EC 2.7.1.15
   ATP + D-Ribose <-> ADP + ribose-5-phosphate  (cytosol)
   Genes: peg.7
2. D-Ribose-5-phosphate ketol-isomerase, EC 5.3.1.6
   ribose-5-phosphate <-> D-Ribulose5-phosphate  (cytosol)
   Genes: peg.2655
Subsystem: D-ribose utilization

1. Dimethylallyl-diphosphate:isopentenyl-diphosphate, EC 2.5.1.10
   Isopentenyldiphosphate + DMAPP -> PPi + Geranyldiphosphate  (cytosol)
   Genes: (peg.1212) or (peg.3295)
2. Geranyl-diphosphate:isopentenyl-diphosphate geranyltrans-transferase, EC 2.5.1.10
   Isopentenyldiphosphate + Geranyldiphosphate -> PPi + Farnesyldiphosphate  (cytosol)
   Genes: (peg.1212) or (peg.3295)
Subsystem: Carotenoids

1. (R)-Lactate:NAD+ oxidoreductase, EC 1.1.1.28
   NAD + D-Lactate <-> NADH + Pyruvate + H+  (cytosol)
   Genes: peg.825
Subsystem: Fermentations: Lactate

1. 10-Formyltetrahydrofolate amidohydrolase, EC 3.5.1.10
   H2O + 10-Formyltetrahydrofolate -> Formate + H+ + Tetrahydrofolate  (cytosol)
   Genes: peg.2230
2. 5-Formyltetrahydrofolate cyclo-ligase (ADP-forming), EC 6.3.3.2
   ATP + 5-Formyltetrahydrofolate -> ADP + Phosphate + 5-10-Methenyltetrahydrofolate  (cytosol)
   Genes: peg.2654
Subsystem: One-carbon metabolism by tetrahydropterines

1. UDPglucose 4-epimerase, EC 5.1.3.2
   UDP-glucose <-> UDP-galactose  (cytosol)
   Genes: (peg.3140) or (peg.620)
Subsystem: N-linked Glycosylation in Bacteria

1. Prephenate hydro-lyase (decarboxylating), EC 4.2.1.91
   H+ + Prephenate -> H2O + CO2 + Phenylpyruvate  (cytosol)
   Genes: peg.1069
Subsystem: Phenylalanine synthesis

1. 4-Carboxymethylbut-3-en-4-olide enol-lactonohydrolase, EC 3.1.1.24
   H2O + 3-oxoadipate-enol-lactone -> H+ + 3-Oxoadipate  (cytosol)
   Genes: peg.909
Subsystem: Catechol branch of beta-ketoadipate pathway

1. ATP:D-Gluconate 6-phosphotransferase, EC 2.7.1.12
   ATP + GLCN <-> ADP + 6-Phospho-D-gluconate  (cytosol)
   Genes: peg.3161
Subsystem: D-gluconate and ketogluconates metabolism

1. L-Glutamate:L-cysteine gamma-ligase (ADP-forming), EC 6.3.2.2
   ATP + L-Glutamate + L-Cysteine -> ADP + Phosphate + H+ + gamma-Glutamylcysteine  (cytosol)
   Genes: peg.938
2. gamma-L-Glutamyl-L-cysteine:glycine ligase (ADP-forming), EC 6.3.2.3
   ATP + Glycine + gamma-Glutamylcysteine -> ADP + Phosphate + GSH + H+  (cytosol)
   Genes: peg.884
Subsystem: Glutathione synthesis

1. L-Serine:pyruvate aminotransferase, EC 2.6.1.51
   Pyruvate + L-Serine <-> L-Alanine + Hydroxypyruvate  (cytosol)
   Genes: peg.3260
Subsystem: Serine-glyoxylate cycle

1. alpha,alpha-Trehalose-6-phosphate phosphoglucohydrolase, EC 3.2.1.93
   H2O + Trehalose 6-phosphate <-> D-Glucose + D-glucose-6-phosphate  (cytosol)
   Genes: peg.1232
Subsystem: Trehalose Uptake and Utilization

1. acetyl-CoA:phosphate acetyltransferase, EC 2.3.1.8
   Phosphate + H+ + Propionyl-CoA <-> CoA + Propionyl phosphate  (cytosol)
   Genes: peg.1388
Subsystem: Propanediol utilization

1. Uracil hydro-lyase (adding D-ribose 5-phosphate), EC 4.2.1.70
   Uracil + ribose-5-phosphate <-> H2O + Pseudouridine 5'-phosphate  (cytosol)
   Genes: (peg.1018 and peg.1303) or (peg.1072 and peg.1472 and peg.1552 and peg.2263 and peg.2675)
Subsystem: tRNA processing

1. 6-Phospho-D-glucono-1,5-lactone lactonohydrolase, EC 3.1.1.31
   H2O + 6-phospho-D-glucono-1-5-lactone <-> H+ + 6-Phospho-D-gluconate  (cytosol)
   Genes: peg.296
Subsystem: Entner-Doudoroff Pathway

1. Ferrocytochrome-c:oxygen oxidoreductase, EC 1.9.3.1
   O2 + 4 H+ + 4 Cytochrome c2+ <-> 2 H2O + 4 Cytochrome c3+  (cytosol)
   Genes: peg.1776 and peg.1777 and peg.1778 and peg.1779
Subsystem: Terminal cytochrome C oxidases

1. Isocitrate glyoxylate-lyase, EC 4.1.3.1
   Isocitrate <-> Succinate + Glyoxalate  (cytosol)
   Genes: peg.1093
Subsystem: Glyoxylate Synthesis